Lactobacillus acetotolerans strain UBA4946 (Tjmoutinho/Lactobacillus): Pyruvate metabolism
Organism: Lactobacillus acetotolerans
5 reactions and 8 genes.
The model file names no subsystems; reactions are grouped by the subsystem or pathway that their identifiers have in BiGG, VMH, KEGG or MetaCyc, so a group may be only a fragment of its pathway.

- 2 Cytochrome c3+ + D-Lactate <=> Pyruvate + 2 H+ + 2 Cytochrome c2+ in the cytosol. (R)-Lactate:ferricytochrome-c 2-oxidoreductase (EC 1.1.2.4), encoded by 1600_._15_._peg_._1336 or 1600_._15_._peg_._630.
- NAD + D-Lactate <=> NADH + Pyruvate + H+ in the cytosol. (R)-Lactate:NAD+ oxidoreductase (EC 1.1.1.28), encoded by (1600_._15_._peg_._1336 or 1600_._15_._peg_._630) or (1600_._15_._peg_._1336 or 1600_._15_._peg_._630).
- 2 Cytochrome c3+ + L-Lactate <=> Pyruvate + 2 H+ + 2 Cytochrome c2+ in the cytosol. (S)-Lactate:ferricytochrome-c 2-oxidoreductase (EC 1.1.2.3), encoded by 1600_._15_._peg_._1229 or 1600_._15_._peg_._247 or 1600_._15_._peg_._390 or 1600_._15_._peg_._895.
- Oxaloacetate + H+ => CO2 + Pyruvate in the cytosol. oxaloacetate carboxy-lyase (pyruvate-forming) (EC 1.1.1.38, 1.1.1.40, 4.1.1.112), encoded by 1600_._15_._peg_._335.
- L-Lactate <=> Formate + Acetaldehyde in the cytosol. (S)-lactate acetaldehyde-lyase (formate-forming) (EC 4.1.2.36), encoded by 1600_._15_._peg_._1329.

Genes: 1600_._15_._peg_._1336, 1600_._15_._peg_._630, 1600_._15_._peg_._335, 1600_._15_._peg_._1229, 1600_._15_._peg_._247, 1600_._15_._peg_._390, 1600_._15_._peg_._895, 1600_._15_._peg_._1329